L-aspartate degradation I in Stanieria cyanosphaera
Subsystem of Stanieria-Cyanosphaera (paromita98/RECONSTRUCTION-OF-GENOME-SCALE-METABOLIC-MODEL), a genome-scale metabolic model of Stanieria cyanosphaera. It holds 7 reactions and 2 genes.

- 2-Oxoglutarate + L-Aspartate <=> L-Glutamate + Oxaloacetate in the cytosol. L-Aspartate:2-oxoglutarate aminotransferase (EC 2.6.1.1), encoded by NC_019748_1_1946043_1944889. KEGG R00355; MetaNetX MNXR96079.
- 2-Oxoglutarate + L-Phenylalanine <=> L-Glutamate + Phenylpyruvate in the cytosol. L-Phenylalanine:2-oxoglutarate aminotransferase (EC 2.6.1.1, 2.6.1.57, 2.6.1.27), encoded by NC_019748_1_1946043_1944889 or NC_019748_1_3324327_3325463. MetaNetX MNXR102631.
- 2-Oxoglutarate + L-Tyrosine <=> L-Glutamate + p-hydroxyphenylpyruvate in the cytosol. L-Tyrosine:2-oxoglutarate aminotransferase (EC 2.6.1.1), encoded by NC_019748_1_1946043_1944889 or NC_019748_1_3324327_3325463. KEGG R00734; MetaNetX MNXR105000.
- 2-Oxoglutarate + L-Cysteine <=> L-Glutamate + Mercaptopyruvate in the cytosol. L-Cysteine:2-oxoglutarate aminotransferase (EC 2.6.1.1), encoded by NC_019748_1_1946043_1944889. KEGG R00895, R00896; MetaNetX MNXR96990.
- 2-Oxoglutarate + L-Cysteate <=> L-Glutamate + 3-Sulfopyruvate in the cytosol. L-Cysteate:2-oxoglutarate aminotransferase (EC 2.6.1.1), encoded by NC_019748_1_1946043_1944889. KEGG R02433; MetaNetX MNXR95161.
- 2-Oxoglutarate + 3-Sulfinoalanine <=> L-Glutamate + 3-Sulfinopyruvate in the cytosol. 3-Sulfino-L-alanine:2-oxoglutarate aminotransferase (EC 2.6.1.1), encoded by NC_019748_1_1946043_1944889. KEGG R02619; MetaNetX MNXR107620.
- 2-Oxoglutarate + (2S,4R)-2-amino-4-hydroxypentanedioate <=> L-Glutamate + (2R)-2-hydroxy-4-oxopentanedioate in the cytosol. L-erythro-4-Hydroxyglutamate:2-oxoglutarate aminotransferase (EC 2.6.1.1), encoded by NC_019748_1_1946043_1944889.

Genes: NC_019748_1_1946043_1944889, NC_019748_1_3324327_3325463